A KEGG organism pathway
Organism: Colwellia sp. MT41 (Prokaryotes > Bacteria > other Gammaproteobacteria > Colwellia)
The steps and any description are KEGG's general ones. This genome's genes are matched to them by orthology.

Genes
- CMT41_10705: UDP-phosphate N-acetylglucosaminyl 1-phosphate transferase [K02851; EC 2.7.8.33, 2.7.8.35]
- CMT41_10605: hypothetical protein [K02852; EC 2.4.1.180]
- CMT41_10680: hypothetical protein [K12582; EC 2.4.1.325]
- CMT41_02230: serine acetyltransferase [K00640; EC 2.3.1.30]
- CMT41_04505: serine acetyltransferase [K00640; EC 2.3.1.30]

Name of this pathway: Exopolysaccharide biosynthesis - Colwellia sp. MT41
KEGG pathway com00543
Class: Metabolism > Glycan biosynthesis and metabolism
